47246.0 (lanl/friendlyNets): glycine biosynthesis II
Organism: [Clostridium] viride
3 reactions.
The model file names no subsystems; reactions are grouped by the subsystem or pathway that their identifiers have in BiGG, VMH, KEGG or MetaCyc, so a group may be only a fragment of its pathway.

1. RXN-8629 (rxn25042_c0), EC 1.8.1.4
   DIHYDROLIPOYL-GCVH + NAD → PROTEIN-LIPOYLLYSINE + NADH + H+  (cytosol)

2. glycine:H-protein-lipoyllysine oxidoreductase (decarboxylating, acceptor-amino-methylating) (rxn19764_c0), EC 1.4.4.2
   Glycine + H+ + PROTEIN-LIPOYLLYSINE → CO2 + AMINOMETHYLDIHYDROLIPOYL-GCVH  (cytosol)

3. [protein]-8-S-aminomethyldihydrolipoyllysine:tetrahydrofolate aminomethyltransferase (ammonia-forming) (rxn19766_c0), EC 2.1.2.10
   AMINOMETHYLDIHYDROLIPOYL-GCVH + Tetrahydrofolate → NH3 + 5-10-Methylenetetrahydrofolate + DIHYDROLIPOYL-GCVH  (cytosol)